One subsystem of AGORA2 Streptococcus pneumoniae PNI0153, a genome-scale metabolic model of Streptococcus pneumoniae PNI0153, version 2.01: 10 reactions and 13 genes.

- H2O + Lactose 6-phosphate <-> 6-Phospho-D-galactose + D-glucose in the cytosol. 6-phospho-beta-galactosidase (EC 3.2.1.85), no gene assigned.
- H2O + Lactose 6-phosphate <-> 6-Phospho-D-galactose + beta D-glucose in the cytosol. 6-phospho-beta-galactosidase (EC 3.2.1.85), encoded by PNI0153_RS13500 or PNI0153_RS10260.
- 6-Phospho-D-galactose <-> D-Tagatose 6-phosphate in the cytosol. galactose-6-phosphate isomerase (EC 5.3.1.26), encoded by PNI0153_RS10225 or PNI0153_RS10230.
- H2O + Lactose -> D-Galactose + D-glucose in the cytosol. b-galactosidase (EC 3.2.1.23), encoded by PNI0153_RS04790 or PNI0153_RS11790.
- ATP + D-Galactose -> ADP + D-galactopyranose 1-phosphate + H+ in the cytosol. Galactokinase (EC 2.7.1.6), encoded by PNI0153_RS09390.
- D-galactopyranose 1-phosphate + H+ + UTP <-> Diphosphate + UDP-D-galactose(2-) in the cytosol. Galactose-1-Phosphate Uridylyltransferase (EC 2.7.7.10, 2.7.7.64), encoded by PNI0153_RS09385.
- UDPglucose <-> UDP-D-galactose(2-) in the cytosol. UDPglucose 4-Epimerase (EC 5.1.3.2), encoded by PNI0153_RS09460 or PNI0153_RS08270 or PNI0153_RS10590.
- D-galactopyranose 1-phosphate + UDPglucose <-> D-Glucose 1-phosphate + UDP-D-galactose(2-) in the cytosol. UDPglucose-Hexose-1-Phosphate Uridylyltransferase (EC 2.7.7.12), no gene assigned.
- D-Glucose 1-phosphate + H+ + UTP <-> Diphosphate + UDPglucose in the cytosol. UTP-Glucose-1-Phosphate Uridylyltransferase (EC 2.7.7.9), encoded by PNI0153_RS06510.
- D-Tagatose 1,6-biphosphate <-> Dihydroxyacetone phosphate + Glyceraldehyde 3-phosphate in the cytosol. Tagatose-bisphosphate aldolase (EC 4.1.2.40), encoded by PNI0153_RS10240.

Genes: PNI0153_RS13500, PNI0153_RS10260, PNI0153_RS10225, PNI0153_RS10230, PNI0153_RS09390, PNI0153_RS09385, PNI0153_RS06510, PNI0153_RS04790, PNI0153_RS11790, PNI0153_RS10240, PNI0153_RS09460, PNI0153_RS08270, PNI0153_RS10590

Subsystem: Galactose metabolism